One subsystem of Caccovivens_sp944383685_corn_gapFilled_adapted (ParkinsonLab/Chicken_microbiome), a genome-scale metabolic model of an organism or community that the file does not name: 6 reactions and 1 gene.

1. Dodecanoyl-[acyl-carrier-protein] hydrolase, EC 3.1.2.21
   H2O + Dodecanoyl-ACP → H+ + ACP + ddca  (cytosol)
   Genes: k141_157_2031_31
   KEGG R04014; MetaNetX MNXR108591

2. fatty-acyl-ACP hydrolase, EC 3.1.2.14
   H2O + Decanoyl-ACP → H+ + ACP + Decanoate  (cytosol)
   KEGG R08158; MetaNetX MNXR111735

3. fatty-acyl-ACP hydrolase, EC 3.1.2.14
   H2O + Myristoyl-ACP → H+ + ACP + Myristic acid  (cytosol)
   KEGG R08159; MetaNetX MNXR111736

4. fatty-acyl-ACP hydrolase, EC 3.1.2.14
   H2O + Octanoyl-ACP → H+ + ACP + octanoate  (cytosol)
   KEGG R08157; MetaNetX MNXR111734

5. fatty-acyl-ACP hydrolase, EC 3.1.2.14
   H2O + Octadecanoyl-ACP → H+ + ACP + ocdca  (cytosol)

6. RXN-9548, EC 3.1.2.14
   H2O + Stearoyl-[acyl-carrier protein] → H+ + ACP + ocdca  (cytosol)

Subsystem: mycobacterial sulfolipid biosynthesis